Organism: Mycoplasma mycoides subsp. mycoides SC str. PG1
Category: Metabolite Pathway / Metabolic
Propagated by homology from SMP0653518

## Description
The metabolism of 1-Acyl-sn-glycero-3-phosphoethanolamine compounds represents a tightly coordinated sequence of biosynthetic and degradative processes that connect lipid metabolism with central carbon pathways such as glycolysis. The pathway typically begins with the formation of glycerol 3-phosphate, generated through the NADPH-dependent reduction of dihydroxyacetone phosphate (DHAP) by glycerol-3-phosphate dehydrogenase, linking the lipid pathway to glycolytic intermediates. This glycerol 3-phosphate then serves as a foundational scaffold for phospholipid biosynthesis. In the first acylation step, glycerol-3-phosphate acyltransferase transfers an acyl group from a corresponding acyl-CoA (such as lauroyl-, myristoyl-, or palmitoyl-CoA) to the sn-1 position, producing a lysophosphatidic acid (LysoPA) species. A second acyl chain, typically unsaturated, is added at the sn-2 position by 1-acylglycerol-3-phosphate O-acyltransferase, forming a fully acylated phosphatidic acid (PA). This PA is then activated by CDP-diglyceride synthetase using cytidine triphosphate (CTP) to yield CDP-diacylglycerol (CDP-DG), a key intermediate in the biosynthesis of phospholipids. Through the action of phosphatidylserine synthase, L-serine is incorporated to form phosphatidylserine (PS), which is subsequently decarboxylated by phosphatidylserine decarboxylase to produce phosphatidylethanolamine (PE). This PE can then undergo N-acylation of its ethanolamine headgroup, catalyzed by phospholipase A1, which transfers an additional acyl group (often saturated) from an acyl-CoA to form 1-Acyl-sn-glycero-3-phosphoethanolamine (N-acyl-PE). At this point, the N-acyl-PE molecule may function as a membrane-associated signaling or structural lipid. However, it can also be routed back into central metabolism. Glycerophosphoryl diester phosphodiesterase hydrolyzes the compound to yield 1-acyl-sn-glycerol 3-phosphate, ethanolamine, and a proton. The liberated ethanolamine is further catabolized by ethanolamine ammonia-lyase, which converts it into acetaldehyde and ammonia. Acetaldehyde is then oxidized by acetaldehyde dehydrogenase in the presence of NAD⁺ and Coenzyme A to form acetyl-CoA, a core metabolic intermediate that feeds directly into the TCA cycle or glycolysis via the acetyl-CoA.

Pathway: 2-Acyl-sn-glycero-3-phosphoethanolamine (N-C16:0) metabolism (SMP0712090)